De Novo Triacylglycerol Biosynthesis TG(15:0/22:5(4Z,7Z,10Z,13Z,16Z)/18:0) (SMP0151677)

Organism: Bos taurus
Category: Metabolite Pathway / Metabolic
Propagated by homology from SMP0017434

Description:
A triglyceride (TG, triacylglycerol, TAG, or triacylglyceride) is an ester derived from glycerol and three fatty acids. Triglycerides are the main constituents of body fat in humans and other animals, as well as vegetable fat. They are also present in the blood to enable the bidirectional transference of adipose fat and blood glucose from the liver, and are a major component of human skin oils. (Wikipedia) De novo biosynthesis of triglycerides is also known as the phosphatidic acid pathway, and it is mainly associated with the liver and adipose tissue. All membrane-localized enzymes are coloured dark green in the image. First, dihydroxyacetone phosphate (or glycerone phosphate) from glycolysis is used by the cytosolic enzyme glycerol-3-phosphate dehydrogenase [NAD(+)] to synthesize sn-glycerol 3-phosphate. Second, the mitochondrial outer membrane enzyme glycerol-3-phosphate acyltransferase esterifies an acyl-group to the sn-1 position of sn-glycerol 3-phosphate to form 1-acyl-sn-glycerol 3-phosphate (lysophosphatidic acid or LPA). The next three steps are localized to the endoplasmic reticulum membrane. The enzyme 1-acyl-sn-glycerol-3-phosphate acyltransferase converts LPA into phosphatidic acid (1,2-diacyl-sn-glycerol 3-phosphate) by esterifying an acyl-group to the sn-2 position of the glycerol backbone. Next, magnesium-dependent phosphatidate phosphatase catalyzes the conversion of phosphatidic acid into diacylglycerol. Last, the enzyme diacylglycerol O-acyltransferase synthesizes triacylglycerol from diacylglycerol and a fatty acyl-CoA.

Reactions among these elements:
1. Dihydroxyacetone phosphate + NADH => Glycerol 3-phosphate + NAD; catalyst: Glycerol-3-phosphate dehydrogenase [NAD(+)], cytoplasmic (GPD1)
2. Pentadecanoyl-CoA + Glycerol 3-phosphate => Coenzyme A + LysoPA(15:0/0:0); catalyst: Glycerol-3-phosphate acyltransferase (GNPAT), glycerol-3-phosphate acyltransferase
3. LysoPA(15:0/0:0) + Osbondoyl-CoA => Coenzyme A + PA(15:0/22:5(4Z,7Z,10Z,13Z,16Z)); catalyst: 1-Acyl-sn-glycerol-3-phosphate acyltransferase (AGPAT1)
4. PA(15:0/22:5(4Z,7Z,10Z,13Z,16Z)) + Water => DG(15:0/22:5(4Z,7Z,10Z,13Z,16Z)/0:0) + Phosphate; catalyst: Phosphatidate phosphatase
5. DG(15:0/22:5(4Z,7Z,10Z,13Z,16Z)/0:0) + Stearoyl-CoA => TG(15:0/22:5(4Z,7Z,10Z,13Z,16Z)/18:0) + Coenzyme A; catalyst: Diacylglycerol O-acyltransferase

Proteins:
Glycerol-3-phosphate dehydrogenase [NAD(+)], cytoplasmic (GPD1, Q5EA88)

Metabolites:
Coenzyme A; DG(15:0/22:5(4Z,7Z,10Z,13Z,16Z)/0:0); Dihydroxyacetone phosphate; Glycerol 3-phosphate; Hydrogen Ion; LysoPA(15:0/0:0); NAD; NADH; Osbondoyl-CoA; PA(15:0/22:5(4Z,7Z,10Z,13Z,16Z)); Pentadecanoyl-CoA; Phosphate; Stearoyl-CoA; TG(15:0/22:5(4Z,7Z,10Z,13Z,16Z)/18:0); Water

References:
PMID 16305752, PMID 16276094, PMID 11860120, PMID 19393038, PMID 11827942, PMID 12077321